filtered-Reactions.tbl (DriesClose/Validation-PaRMMoSaHN): dopamine degradation
Organism: an organism or community that the file does not name
24 reactions and 2 genes.

reaction | equation | compartment | EC | gene rule | PMID
2,5-dioxopentanoate:NADP+ 5-oxidoreductase | H2O + NADP + 2,5-Dioxopentanoate <=> 2 H+ + 2-Oxoglutarate + NADPH | cytosol | 1.2.1.3, 1.1.1.70 | KMAKEL_18435 or KMAKEL_18440 | -
Acetaldehyde:NAD+ oxidoreductase | H2O + NAD + Acetaldehyde => 2 H+ + NADH + Acetate | cytosol | 1.2.1.3, 1.1.1.70 | KMAKEL_18435 or KMAKEL_18440 | -
3-aminopropanal:NAD+ oxidoreductase | 2 H+ + NADH + beta-Alanine <=> H2O + NAD + 3-Aminopropanal | cytosol | 1.2.1.3, 1.1.1.70 | KMAKEL_18435 or KMAKEL_18440 | -
D-Glyceraldehyde:NAD+ oxidoreductase | H2O + NAD + D-Glyceraldehyde => 2 H+ + NADH + Glycerate | cytosol | 1.2.1.3, 1.1.1.70 | KMAKEL_18435 or KMAKEL_18440 | -
4-Aminobutyraldehyde:NAD+ oxidoreductase | H2O + NADP + 4-Aminobutanal => 2 H+ + NADPH + GABA | cytosol | 1.2.1.3, 1.1.1.70 | KMAKEL_18435 or KMAKEL_18440 | -
4-aminobutanal:NAD+ 1-oxidoreductase | H2O + NAD + 4-Aminobutanal => 2 H+ + NADH + GABA | cytosol | 1.2.1.3, 1.1.1.70 | KMAKEL_18435 or KMAKEL_18440 | -
Indole-3-acetaldehyde:NAD+ oxidoreductase | H2O + NAD + Indoleacetaldehyde <=> 2 H+ + NADH + Indoleacetate | cytosol | 1.2.1.3, 1.1.1.70 | KMAKEL_18435 or KMAKEL_18440 | -
2-Propyn-1-al:NAD+ oxidoreductase | H2O + NAD + 2-Propyn-1-al <=> 2 H+ + NADH + Propynoate | cytosol | 1.2.1.3, 1.1.1.70 | KMAKEL_18435 or KMAKEL_18440 | -
D-Glucuronolactone:NAD+ oxidoreductase | 2 H2O + NAD + Glucurone => 3 H+ + NADH + D-Glucarate | cytosol | 1.2.1.3, 1.1.1.70 | KMAKEL_18435 or KMAKEL_18440 | -
4-Trimethylammoniobutanal:NAD+ 1-oxidoreductase | H2O + NAD + 4-Trimethylammoniobutanal <=> 2 H+ + NADH + gamma-butyrobetaine | cytosol | 1.2.1.3, 1.1.1.70 | KMAKEL_18435 or KMAKEL_18440 | -
3,4-Dihydroxyphenylacetaldehyde:NAD+ oxidoreductase | H2O + NAD + Protocatechuatealdehyde <=> 2 H+ + NADH + Homoprotocatechuate | cytosol | 1.2.1.3, 1.1.1.70 | KMAKEL_18435 or KMAKEL_18440 | -
(S)-Methylmalonate semialdehyde:NAD+ oxidoreductase | H2O + NAD + 3-Oxo-2-methylpropanoate <=> 2 H+ + NADH + Methylmalonate | cytosol | 1.2.1.3, 1.1.1.70 | KMAKEL_18435 or KMAKEL_18440 | -
Imidazole acetaldehyde:NAD+ oxidoreductase | H2O + NAD + Imidazole acetaldehyde <=> 2 H+ + NADH + 4-Imidazoleacetate | cytosol | 1.2.1.3, 1.1.1.70 | KMAKEL_18435 or KMAKEL_18440 | -
3alpha,7alpha-Dihydroxy-5beta-cholestan-26-al:NAD+ oxidoreductase | H2O + NAD + 3alpha,7alpha-Dihydroxy-5beta-cholestan-26-al <=> 2 H+ + NADH + 3alpha,7alpha-Dihydroxy-5beta-cholestanate | cytosol | 1.2.1.3, 1.1.1.70 | KMAKEL_18435 or KMAKEL_18440 | -
3,4-Dihydroxymandelaldehyde:NAD+ oxidoreductase | H2O + NAD + 3,4-Dihydroxymandelaldehyde <=> 2 H+ + NADH + Dihydroxymandelic acid | cytosol | 1.2.1.3, 1.1.1.70 | KMAKEL_18435 or KMAKEL_18440 | -
3-Methoxy-4-hydroxyphenylglycolaldehyde:NAD+ oxidoreductase | H2O + NAD + 3-Methoxy-4-hydroxyphenylglycolaldehyde <=> 2 H+ + NADH + Vanillylmandelic acid | cytosol | 1.2.1.3, 1.1.1.70 | KMAKEL_18435 or KMAKEL_18440 | -
5-Hydroxyindoleacetaldehyde:NAD+ oxidoreductase | H2O + NAD + 5-Hydroxyindoleacetaldehyde <=> 2 H+ + NADH + 5-Hydroxyindoleacetate | cytosol | 1.2.1.3, 1.1.1.70 | KMAKEL_18435 or KMAKEL_18440 | -
N4-Acetylaminobutanal:NAD+ oxidoreductase | H2O + NAD + N4-Acetylaminobutanal <=> 2 H+ + NADH + 4-Acetamidobutanoate | cytosol | 1.2.1.3, 1.1.1.70 | KMAKEL_18435 or KMAKEL_18440 | -
Chloroacetaldehyde:NAD+ oxidoreductase | H2O + NAD + 2-Chloroethanal <=> 2 H+ + NADH + Chloroacetic acid | cytosol | 1.2.1.3, 1.1.1.70 | KMAKEL_18435 or KMAKEL_18440 | -
Aldehyde:NAD+ oxidoreductase | H2O + NAD + Perillaldehyde <=> 2 H+ + NADH + Perillic acid | cytosol | 1.2.1.3, 1.1.1.70 | KMAKEL_18435 or KMAKEL_18440 | -
1-octanal dehydrogenase (NAD+) | H2O + NAD + octanal <=> 2 H+ + NADH + octanoate | cytosol | 1.2.1.3, 1.1.1.70 | KMAKEL_18435 or KMAKEL_18440 | -
aldehyde dehydrogenase, putative / antiquitin, putative | H2O + NADP + Acetaldehyde => 2 H+ + NADPH + Acetate | cytosol | 1.2.1.3, 1.1.1.70 | KMAKEL_18435 or KMAKEL_18440 | -
3-Butyn-1-al:NAD+ oxidoreductase | H2O + NAD + 3-Butyn-1-al <=> 2 H+ + NADH + 3-Butynoate | cytosol | 1.2.1.3, 1.1.1.70 | KMAKEL_18435 or KMAKEL_18440 | -
ALDEHYDE DEHYDROGENASE | H2O + NAD + 2-Oxopropanal => Pyruvate + 2 H+ + NADH | cytosol | 1.2.1.3, 1.1.1.70 | KMAKEL_18435 or KMAKEL_18440 | -

Genes: KMAKEL_18435, KMAKEL_18440